One subsystem of AGORA2 Vibrio fluvialis 560, a genome-scale metabolic model of Vibrio fluvialis 560, version 2.01: 9 reactions and 9 genes.

- N2-Acetyl-L-aminoadipyl-delta-phosphate + NADPH => N2-Acetyl-L-aminoadipate semialdehyde + NADP+ + phosphate in the cytosol. Lysine biosynthesis AAA pathway 2/AcetylCoA to Lysine, encoded by g.244760.CDS.1227 or g.244760.CDS.1790.
- H2O + N6-Acetyl-LL-2,6-diaminoheptanedioate <=> LL-2,6-Diaminoheptanedioate + Acetate in the cytosol. N-acetyl-L,L-diaminopimelate deacetylase (EC 3.5.1.47), encoded by g.244760.CDS.936.
- LL-2,6-Diaminoheptanedioate <=> meso-2,6-Diaminoheptanedioate in the cytosol. diaminopimelate epimerase (EC 5.1.1.7), encoded by g.244760.CDS.3992.
- meso-2,6-Diaminoheptanedioate + H+ => CO2 + L-lysine in the cytosol. diaminopimelate decarboxylase (EC 4.1.1.20), encoded by g.244760.CDS.4182.
- H+ + L-lysine => 1,5-Diaminopentane + CO2 in the cytosol. lysine decarboxylase (EC 4.1.1.18), encoded by g.244760.CDS.501.
- L-2-Amino-6-oxopimelate => H2O + H+ + 2,3,4,5-Tetrahydrodipicolinate in the cytosol. L-2-Amino-6-oxopimelate conversion to 2,3,4,5-Tetrahydrodipicolinate (spontaneous), no gene assigned.
- H2O + Succinyl-CoA + 2,3,4,5-Tetrahydrodipicolinate => CoA + N-Succinyl-2-L-amino-6-oxoheptanedioate in the cytosol. tetrahydrodipicolinate succinylase (EC 2.3.1.117), encoded by ((g.244760.CDS.3394)) or ((g.244760.CDS.3394)).
- 2-Oxoglutarate + N-Succinyl-LL-2,6-diaminoheptanedioate <=> L-glutamate + N-Succinyl-2-L-amino-6-oxoheptanedioate in the cytosol. succinyldiaminopimelate transaminase (EC 2.6.1.17), encoded by g.244760.CDS.4025.
- H2O + N-Succinyl-LL-2,6-diaminoheptanedioate => LL-2,6-Diaminoheptanedioate + Succinate in the cytosol. succinyl-diaminopimelate desuccinylase (EC 3.5.1.18), encoded by g.244760.CDS.3028.

Subsystem: Lysine metabolism